One subsystem of KBase model GCF_000196615.1, a genome-scale metabolic model of Erwinia billingiae Eb661: 5 reactions and 3 genes.
The model file names no subsystems; reactions are grouped by the subsystem or pathway that their identifiers have in BiGG, VMH, KEGG or MetaCyc, so a group may be only a fragment of its pathway.

1. galactarate hydro-lyase (5-dehydro-4-deoxy-D-glucarate-forming), EC 4.2.1.42
   D-Mucic acid -> H2O + 5-Dehydro-4-deoxy-D-glucarate  (cytosol)
   Genes: garD [EBC_RS19510]

2. 5-Dehydro-4-deoxy-D-glucarate tartronate-semialdehyde-lyase, EC 4.1.2.20
   5-Dehydro-4-deoxy-D-glucarate <-> Pyruvate + Tartronate semialdehyde  (cytosol)
   Genes: garL [EBC_RS19490]

3. rxn02346, EC 4.1.2.20
   Pyruvate + Tartronate semialdehyde <-> 2-Dehydro-3-deoxy-D-glucarate  (cytosol)
   Genes: garL [EBC_RS19490]

4. D-glucarate hydro-lyase, EC 4.2.1.40
   D-Glucarate -> H2O + 2-Dehydro-3-deoxy-D-glucarate  (cytosol)
   Genes: gudD [EBC_RS19495]

5. D-Glucarate hydro-lyase, EC 4.2.1.40
   D-Glucarate -> H2O + 5-Dehydro-4-deoxy-D-glucarate  (cytosol)
   Genes: gudD [EBC_RS19495]

Subsystem: Ascorbate and aldarate metabolism